Aminosugar metabolism in Oligella urethralis DNF00040
Subsystem of AGORA2 Oligella urethralis DNF00040, a genome-scale metabolic model of Oligella urethralis DNF00040, version 2.01. It holds 6 reactions and 7 genes.
Reactions are grouped by the subsystem they have in other AGORA2 strains.

- N-Acetyl-D-glucosamine 1-phosphate + H+ + UTP → Diphosphate + UDP-N-acetyl-alpha-D-glucosamine(2-) in the cytoplasm. UDP-N-Acetylglucosamine Diphosphorylase (EC 2.7.7.23), encoded by HMPREF2130_RS06030 and HMPREF2130_RS06030.
- UDP-N-acetyl-alpha-D-glucosamine(2-) ⇌ UDP-N-acetyl-D-galactosamine(2-) in the cytoplasm. UDP-N-Acetylglucosamine 4-Epimerase (EC 5.1.3.7), encoded by HMPREF2130_RS08685 or HMPREF2130_RS03125.
- (R)-3-Hydroxytetradecanoyl-[acyl-carrier protein] + UDP-N-acetyl-alpha-D-glucosamine(2-) ⇌ acyl carrier protein + UDP-3-O-(3-hydroxytetradecanoyl)-N-acetylglucosamine in the cytoplasm. UDP-N-acetylglucosamine acyltransferase (EC 2.3.1.129), encoded by HMPREF2130_RS07860.
- Phosphoenolpyruvate + UDP-N-acetyl-alpha-D-glucosamine(2-) ⇌ phosphate + UDP-N-acetyl-3-O-(1-carboxyvinyl)-D-glucosamine in the cytoplasm. UDP-N-acetylglucosamine 1-carboxyvinyltransferase (EC 2.5.1.7), encoded by HMPREF2130_RS06100.
- D-Glucosamine 6-phosphate + H2O → D-Fructose 6-phosphate + Ammonium in the cytoplasm. Glucosamine-6-Phosphate Deaminase (EC 3.5.99.6), encoded by HMPREF2130_RS05795.
- D-Fructose 6-phosphate + L-glutamine → D-Glucosamine 6-phosphate + L-glutamate in the cytoplasm. Glutamine-Fructose-6-Phosphate Transaminase (EC 2.6.1.16), encoded by HMPREF2130_RS04470.